blankName (saracardoso/Metabolic_Models): Fructose and mannose metabolism
Organism: Homo sapiens
17 reactions and 27 genes.

1. MAR00454, EC 2.7.1.28
   ATP + glyceraldehyde -> ADP + GAP + H+  (cytosol)
   Evidence: PMID 12125098 Closed in the default model.

2. MAR04315, EC 1.1.1.14
   D-glucitol + NAD+ <-> fructose + H+ + NADH  (cytosol)
   Genes: SORD

3. MAR04319, EC 2.7.1.1
   ATP + fructose -> ADP + fructose-6-phosphate + H+  (cytosol)
   Genes: HKDC1 or HK1 or HK2 or HK3
   Evidence: PMID 16906315, 7061426, 7150652, 8717435 Closed in the default model.

4. MAR04297, EC 2.7.1.105
   ATP + fructose-6-phosphate -> ADP + fructose-2,6-bisphosphate + H+  (cytosol)
   Genes: PFKFB4 or PFKFB2 or PFKFB1 or PFKFB3
   Evidence: PMID 7506254, 7688733 Closed in the default model.

5. MAR04706, EC 3.1.3.46, 3.1.3.11
   fructose-2,6-bisphosphate + H2O -> fructose-6-phosphate + Pi  (cytosol)
   Genes: TIGAR or DLX4 or PFKFB4 or PFKFB2 or PFKFB1 or PFKFB3
   Evidence: PMID 11245921, 12379646, 15170386, 15581487, 16316985, 2837207 Closed in the default model.

6. MAR04383, EC 5.3.1.8
   fructose-6-phosphate <-> mannose-6-phosphate  (cytosol)
   Genes: MPI
   Evidence: PMID 10571009, 12231825, 15033941, 2085314, 7702210, 8381960

7. MAR04385, EC 5.4.2.8
   mannose-6-phosphate -> mannose-1-phosphate  (cytosol)
   Genes: POLR3H or PMM1 or PMM2
   Evidence: PMID 10593562, 12889654, 15361947

8. MAR04386, EC 2.7.7.22, 2.7.7.13
   GDP + H+ + mannose-1-phosphate -> GDP-mannose + Pi  (cytosol)
   Genes: GMPPA or RNF123 or GMPPB or AMIGO3
   Evidence: PMID 13876695

9. MAR04399, EC 4.2.1.47
   GDP-mannose -> GDP-4-dehydro-6-deoxy-D-mannose + H2O  (cytosol)
   Genes: GMDS
   Evidence: PMID 9893952

10. MAR04400, EC 1.1.1.271
   GDP-4-dehydro-6-deoxy-D-mannose + H+ + NADH -> GDP-L-fucose + NAD+  (cytosol)
   Genes: GFUS
   Evidence: PMID 10410995, 2428310, 9603974

11. MAR04401, EC 2.7.7.30
   GDP-L-fucose + PPi <-> GTP + H+ + L-fucose-1-phosphate  (cytosol)
   Genes: TNNI3K or FPGT or FPGT-TNNI3K
   Evidence: PMID 5646162, 6251080

12. MAR04402, EC 2.7.1.52
   6-deoxy-L-galactose + ATP <-> ADP + H+ + L-fucose-1-phosphate  (cytosol)
   Genes: FCSK
   Evidence: PMID 12056818, 12413479

13. MAR08768, EC 1.1.1.271
   GDP-4-dehydro-6-deoxy-D-mannose + H+ + NADPH -> GDP-L-fucose + NADP+  (cytosol)
   Genes: GFUS

14. MAR04387, EC 2.7.7.13
   GTP + H+ + mannose-1-phosphate -> GDP-mannose + PPi  (cytosol)
   Genes: GMPPA or GMPPB or AMIGO3
   Evidence: PMID 10025667, 8549746, 9451026 Closed in the default model.

15. MAR04316, EC 1.1.1.21
   D-glucitol + NADP+ -> glucose + H+ + NADPH  (cytosol)
   Genes: AKR1B1 or AKR1B10 Closed in the default model.

16. MAR04490, EC 2.7.1.1
   ATP + mannose -> ADP + H+ + mannose-6-phosphate  (cytosol)
   Genes: HKDC1 or HK1 or HK2 or HK3
   Evidence: PMID 16906315, 7061426, 7150652, 8717435 Closed in the default model.

17. Aldehyde Reductase, EC 1.1.1.21
   D-glucitol + NAD+ -> glucose + H+ + NADH  (cytosol)
   Evidence: PMID 9537432 Closed in the default model.